Glycerophospholipid metabolism in Clostridium perfringens str 13 (part 2 of 2)
Subsystem of AGORA2 Clostridium perfringens str 13, a genome-scale metabolic model of Clostridium perfringens str 13, version 2.01. It holds 166 reactions and 62 genes.

reaction | equation | compartment | EC | gene rule | PMID
ACOAAGPATAI15: anteisopentadecanoyl-1-acylglycerol-3-phosphate O-acyltransferase | 1-anteisopentadecanoyl-sn-glycerol 3-phosphate (12-methyl-tetradecanoyl, anteiso-C15) + fa4coa,Anteiso-C15:0 CoA Anteisopentadecanoyl-CoA -> CoA + H+ + 1,2-dianteisopentadecanoyl-sn-glycerol 3-phosphate (12-methyl-tetradecanoyl, anteiso-C15) | cytosol | 2.3.1.51 | CPE_RS06885 or WP_003469077.1 or WP_011010386.1 or CPE_RS07380 | -
DASYNAI15: anteisopentadecanoyl-phosphatidate cytidylyltransferase | CTP + H+ + 1,2-dianteisopentadecanoyl-sn-glycerol 3-phosphate (12-methyl-tetradecanoyl, anteiso-C15) -> CDP-1,2-dianteisopentadecanoylglycerol (12-methyl-tetradecanoyl, anteiso-C15) + Diphosphate | cytosol | 2.7.7.41 | CPE_RS08735 or WP_011010568.1 | -
PSSAAI15: anteisopentadecanoyl-CDPdiacylglycerol-serine O-phosphatidyltransferase | CDP-1,2-dianteisopentadecanoylglycerol (12-methyl-tetradecanoyl, anteiso-C15) + L-serine -> CMP + H+ + Phosphatidylserine (12-methyl-tetradecanoyl, anteiso-C15) | cytosol | 2.7.8.8 | pssA [WP_003453570.1] or CPE_RS06935 | -
DASYN120: CDP-diacylglycerol synthetase (n-C12:0) | CTP + H+ + 1,2-didodecanoyl-sn-glycerol 3-phosphate -> CDP-1,2-didodecanoylglycerol + Diphosphate | cytosol | 2.7.7.41 | CPE_RS08735 or WP_011010568.1 | -
PSSA120: Phosphatidylserine syntase (n-C12:0) | CDP-1,2-didodecanoylglycerol + L-serine -> CMP + H+ + phosphatidylserine (didodecanoyl, n-C12:0) | cytosol | 2.7.8.8 | CPE_RS06935 or pssA [WP_003453570.1] | -
AGPAT140: 1-tetradecanoyl-sn-glycerol 3-phosphate O-acyltransferase (n-C14:0) | 1-tetradecanoyl-sn-glycerol 3-phosphate + Myristoyl-ACP (n-C14:0ACP) -> acyl carrier protein + 1,2-ditetradecanoyl-sn-glycerol 3-phosphate | cytosol | 2.3.1.51 | CPE_RS06885 or WP_011010386.1 or CPE_RS07380 or WP_003469077.1 | -
AGPAT141: 1-tetradec-7-enoyl-sn-glycerol 3-phosphate O-acyltransferase (n-C14:1) | 1-tetradec-7-enoyl-sn-glycerol 3-phosphate + cis-tetradec-7-enoyl-[acyl-carrier protein] (n-C14:1) -> acyl carrier protein + 1,2-ditetradec-7-enoyl-sn-glycerol 3-phosphate | cytosol | 2.3.1.51 | WP_003469077.1 or CPE_RS07380 or WP_011010386.1 or CPE_RS06885 | -
DASYN141: CDP-diacylglycerol synthetase (n-C14:1) | CTP + H+ + 1,2-ditetradec-7-enoyl-sn-glycerol 3-phosphate -> CDP-1,2-ditetradec-7-enoylglycerol + Diphosphate | cytosol | 2.7.7.41 | WP_011010568.1 or CPE_RS08735 | -
PSSA141: Phosphatidylserine syntase (n-C14:1) | CDP-1,2-ditetradec-7-enoylglycerol + L-serine -> CMP + H+ + phosphatidylserine (ditetradec-7-enoyl, n-C14:1) | cytosol | 2.7.8.8 | pssA [WP_003453570.1] or CPE_RS06935 | -
AGPAT160: 1-hexadecanoyl-sn-glycerol 3-phosphate O-acyltransferase (n-C16:0) | 1-hexadecanoyl-sn-glycerol 3-phosphate + Palmitoyl-ACP (n-C16:0ACP) -> acyl carrier protein + 1,2-dihexadecanoyl-sn-glycerol 3-phosphate | cytosol | 2.3.1.51 | WP_003469077.1 or WP_011010386.1 or CPE_RS07380 or CPE_RS06885 | -
AGPAT161: 1-hexadec-7-enoyl-sn-glycerol 3-phosphate O-acyltransferase (n-C16:1) | 1-hexadec-9-enoyl-sn-glycerol 3-phosphate + cis-hexadec-9-enoyl-[acyl-carrier protein] (n-C16:1) -> acyl carrier protein + 1,2-dihexadec-9-enoyl-sn-glycerol 3-phosphate | cytosol | 2.3.1.51 | WP_011010386.1 or CPE_RS07380 or WP_003469077.1 or CPE_RS06885 | -
DASYN161: CDP-diacylglycerol synthetase (n-C16:1) | CTP + H+ + 1,2-dihexadec-9-enoyl-sn-glycerol 3-phosphate -> CDP-1,2-dihexadec-9-enoylglycerol + Diphosphate | cytosol | 2.7.7.41 | CPE_RS08735 or WP_011010568.1 | -
PSSA161: Phosphatidylserine syntase (n-C16:1) | CDP-1,2-dihexadec-9-enoylglycerol + L-serine -> CMP + H+ + phosphatidylserine (dihexadec-9-enoyl, n-C16:1) | cytosol | 2.7.8.8 | CPE_RS06935 or pssA [WP_003453570.1] | -
AGPAT181: 1-octadec-7-enoyl-sn-glycerol 3-phosphate O-acyltransferase (n-C18:1) | 1-octadec-11-enoyl-sn-glycerol 3-phosphate + cis-octadec-11-enoyl-[acyl-carrier protein] (n-C18:1) -> acyl carrier protein + 1,2-dioctadec-11-enoyl-sn-glycerol 3-phosphate | cytosol | 2.3.1.51 | CPE_RS07380 or WP_011010386.1 or WP_003469077.1 or CPE_RS06885 | -
DASYN181: CDP-diacylglycerol synthetase (n-C18:1) | CTP + H+ + 1,2-dioctadec-11-enoyl-sn-glycerol 3-phosphate -> CDP-1,2-dioctadec-11-enoylglycerol + Diphosphate | cytosol | 2.7.7.41 | CPE_RS08735 or WP_011010568.1 | -
PSSA181: Phosphatidylserine syntase (n-C18:1) | CDP-1,2-dioctadec-11-enoylglycerol + L-serine -> CMP + H+ + phosphatidylserine (dioctadec-11-enoyl, n-C18:1) | cytosol | 2.7.8.8 | CPE_RS06935 or pssA [WP_003453570.1] | -
APAT: apolipoprotein N acyl transferase | Acetyl-CoA + H2O + 2,3,4,5-Tetrahydrodipicolinate <-> N Acetyl L 2 amino 6 oxopimelate + CoA | cytosol | 2.3.1.- | 195102.6.1980.peg | -
CTPF6PT: CTP:D-fructose-6-phosphate 1-phosphotransferase | CTP + D-Fructose 6-phosphate <-> CDP + D-Fructose 1,6-bisphosphate + H+ | cytosol | - | CPE_RS00625 or WP_011009594.1 | -
DAGK120: diacylglycerol kinase (n-C12:0) | 1,2-Diacyl-sn-glycerol (didodecanoyl, n-C12:0) + ATP -> ADP + H+ + 1,2-didodecanoyl-sn-glycerol 3-phosphate | cytosol | 2.7.1.107 | CPE_RS10350 or WP_011009589.1 or WP_011010727.1 | -
DAGK140: diacylglycerol kinase (n-C14:0) | 1,2-Diacyl-sn-glycerol (ditetradecanoyl, n-C14:0) + ATP -> ADP + H+ + 1,2-ditetradecanoyl-sn-glycerol 3-phosphate | cytosol | 2.7.1.107 | WP_011009589.1 or WP_011010727.1 or CPE_RS10350 | -
DAGK141: diacylglycerol kinase (n-C14:1) | 1,2-Diacyl-sn-glycerol (ditetradec-7-enoyl, n-C14:1) + ATP -> ADP + H+ + 1,2-ditetradec-7-enoyl-sn-glycerol 3-phosphate | cytosol | 2.7.1.107 | CPE_RS10350 or WP_011009589.1 or WP_011010727.1 | -
DAGK160: diacylglycerol kinase (n-C16:0) | 1,2-Diacyl-sn-glycerol (dihexadecanoyl, n-C16:0) + ATP -> ADP + H+ + 1,2-dihexadecanoyl-sn-glycerol 3-phosphate | cytosol | 2.7.1.107 | CPE_RS10350 or WP_011010727.1 or WP_011009589.1 | -
DAGK161: diacylglycerol kinase (n-C16:1) | 1,2-Diacyl-sn-glycerol (dihexadec-9-enoyl, n-C16:1) + ATP -> ADP + H+ + 1,2-dihexadec-9-enoyl-sn-glycerol 3-phosphate | cytosol | 2.7.1.107 | CPE_RS10350 or WP_011009589.1 or WP_011010727.1 | -
DAGK180: diacylglycerol kinase (n-C18:0) | 1,2-Diacyl-sn-glycerol (dioctadecanoyl, n-C18:0) + ATP -> ADP + H+ + 1,2-dioctadecanoyl-sn-glycerol 3-phosphate | cytosol | 2.7.1.107 | WP_011009589.1 or WP_011010727.1 or CPE_RS10350 | -
DAGK181: diacylglycerol kinase (n-C18:1) | 1,2-Diacyl-sn-glycerol (dioctadec-11-enoyl, n-C18:1) + ATP -> ADP + H+ + 1,2-dioctadec-11-enoyl-sn-glycerol 3-phosphate | cytosol | 2.7.1.107 | CPE_RS10350 or WP_011009589.1 or WP_011010727.1 | -
EPCTX: Ethanolamine-Phosphate Cytidylyltransferase | (2-Aminoethyl)phosphonate + CTP + H+ -> CMP-2-aminoethylphosphonate + Diphosphate | cytosol | 2.7.7.14 | CPE_RS10880 | -
GCPGPH: Glycerol 1,2-cyclic phosphate 2-glycerophosphohydrolase | Glycerol 1,2-cyclic phosphate + H2O <-> DL-Glyceryl 1-phosphate | cytosol | - | WP_011010653.1 | -
GPDDA1: Glycerophosphodiester Phosphodiesterase (Glycerophosphocholine) | sn-Glycero-3-phosphocholine + H2O -> Choline + Glycerol 3-phosphate + H+ | cytosol | 3.1.4.2, 3.1.4.46 | (CPE_RS09630 or CPE_RS02505) or WP_011010653.1 | -
CHOLDH: Choline dehydrogenase (NADP) | Choline + NADP+ <-> betaine aldehyde + H+ + NADPH | cytosol | - | WP_011009819.1 or CPE_RS02640 or CPE_RS13200 or WP_003474541.1 or WP_011010104.1 | -
IAHDGK: anteisoheptadecanoyl-Diacylglycerol kinase | 1,2-Dianteisoheptadecanoyl-sn-glycerol + ATP -> ADP + H+ + 1,2-dianteisoheptadecanoyl-sn-glycerol 3-phosphate (14-methyl-hexadecanoyl, anteiso-C17) | cytosol | 2.7.1.107 | CPE_RS10350 or WP_011009589.1 or WP_011010727.1 | -
IAPDGK: anteisopentadecanoyl-Diacylglycerol kinase | 1,2-Dianteisopentadecanoyl-sn-glycerol + ATP -> ADP + H+ + 1,2-dianteisopentadecanoyl-sn-glycerol 3-phosphate (12-methyl-tetradecanoyl, anteiso-C15) | cytosol | 2.7.1.107 | CPE_RS10350 or WP_011010727.1 or WP_011009589.1 | -
IHDGK: isoheptadecanoyl-Diacylglycerol kinase | 1,2-Diisoheptadecanoyl-sn-glycerol + ATP -> ADP + H+ + 1,2-diisoheptadecanoyl-sn-glycerol 3-phosphate (15-methyl-hexadecanoyl, iso-C17) | cytosol | 2.7.1.107 | CPE_RS10350 or WP_011009589.1 or WP_011010727.1 | -
IHXDGK: isohexadecanoyl-Diacylglycerol kinase | 1,2-Diisohexadecanoyl-sn-glycerol + ATP -> ADP + H+ + 1,2-diisohexadecanoyl-sn-glycerol 3-phosphate (14-methyl-pentadecanoyl, iso-C16) | cytosol | 2.7.1.107 | WP_011009589.1 or WP_011010727.1 or CPE_RS10350 | -
IPDGK: isopentadecanoyl-Diacylglycerol kinase | 1,2-Diisopentadecanoyl-sn-glycerol + ATP -> ADP + H+ + 1,2-diisopentadecanoyl-sn-glycerol 3-phosphate (13-methyl-tetradecanoyl, iso-C15) | cytosol | 2.7.1.107 | WP_011010727.1 or WP_011009589.1 or CPE_RS10350 | -
ITDGK: isotetradecanoyl-Diacylglycerol kinase | 1,2-Diisotetradecanoyl-sn-glycerol + ATP -> ADP + H+ + 1,2-diisotetradecanoyl-sn-glycerol 3-phosphate (12-methyl-tridecanoyl, iso-C14) | cytosol | 2.7.1.107 | CPE_RS10350 or WP_011010727.1 or WP_011009589.1 | -
LPCHOL23AM: Lysolecithin 2,3-acylmutase | 2-Acyl-Sn-Glycero-3-Phosphocholine <-> lysophosphatidylcholine | cytosol | - | CPE_RS12115 or WP_003457908.1 | -
LPLIPAL1A120: Lysophospholipase L1 (2-acylglycerophosphotidate, n-C12:0) | 1-acyl-sn-glycerol 3-phosphate(2-) + H2O -> laurate + Glycerol 3-phosphate + H+ | cytosol | 3.1.1.5 | (CPE_RS10205 or WP_011010128.1) or CPE_RS05090 | -
LPLIPAL1A140: Lysophospholipase L1 (2-acylglycerophosphotidate, n-C14:0) | 1-tetradecanoyl-sn-glycerol 3-phosphate + H2O -> Glycerol 3-phosphate + H+ + tetradecanoate (n-C14:0) | cytosol | 3.1.1.5 | (WP_011010128.1 or CPE_RS10205) or CPE_RS05090 | -
LPLIPAL1A141: Lysophospholipase L1 (2-acylglycerophosphotidate, n-C14:1) | 1-tetradec-7-enoyl-sn-glycerol 3-phosphate + H2O -> Glycerol 3-phosphate + H+ + tetradecenoate (n-C14:1) | cytosol | 3.1.1.5 | (CPE_RS10205 or WP_011010128.1) or CPE_RS05090 | -
LPLIPAL1A160: Lysophospholipase L1 (2-acylglycerophosphotidate, n-C16:0) | 1-hexadecanoyl-sn-glycerol 3-phosphate + H2O -> Glycerol 3-phosphate + H+ + Hexadecanoate (n-C16:0) | cytosol | 3.1.1.5 | (WP_011010128.1 or CPE_RS10205) or CPE_RS05090 | -
LPLIPAL1A161: Lysophospholipase L1 (2-acylglycerophosphotidate, n-C16:1) | 1-hexadec-9-enoyl-sn-glycerol 3-phosphate + H2O -> Glycerol 3-phosphate + H+ + Hexadecenoate (n-C16:1) | cytosol | 3.1.1.5 | (WP_011010128.1 or CPE_RS10205) or CPE_RS05090 | -
LPLIPAL1A181: Lysophospholipase L1 (2-acylglycerophosphotidate, n-C18:1) | 1-octadec-11-enoyl-sn-glycerol 3-phosphate + H2O -> Glycerol 3-phosphate + H+ + octadecenoate (n-C18:1) | cytosol | 3.1.1.5 | (WP_011010128.1 or CPE_RS10205) or CPE_RS05090 | -
LPLIPAL1E120: Lysophospholipase L1 (2-acylglycerophosphoethanolamine, n-C12:0) | 1-Acyl-sn-glycero-3-phosphoethanolamine (n-C12:0) + H2O -> laurate + sn-Glycero-3-phosphoethanolamine + H+ | cytosol | 3.1.1.5 | (WP_011010128.1 or CPE_RS10205) or CPE_RS05090 | -
GPDDA2: Glycerophosphodiester phosphodiesterase (Glycerophosphoethanolamine) | sn-Glycero-3-phosphoethanolamine + H2O -> Ethanolamine + Glycerol 3-phosphate + H+ | cytosol | 3.1.4.46 | (CPE_RS09630 or CPE_RS02505) or WP_011010653.1 | -
LPLIPAL1E140: Lysophospholipase L1 (2-acylglycerophosphoethanolamine, n-C14:0) | 1-Acyl-sn-glycero-3-phosphoethanolamine (n-C14:0) + H2O -> sn-Glycero-3-phosphoethanolamine + H+ + tetradecanoate (n-C14:0) | cytosol | 3.1.1.5 | (WP_011010128.1 or CPE_RS10205) or CPE_RS05090 | -
LPLIPAL1E141: Lysophospholipase L1 (2-acylglycerophosphoethanolamine, n-C14:1) | 1-Acyl-sn-glycero-3-phosphoethanolamine (n-C14:1) + H2O -> sn-Glycero-3-phosphoethanolamine + H+ + tetradecenoate (n-C14:1) | cytosol | 3.1.1.5 | (WP_011010128.1 or CPE_RS10205) or CPE_RS05090 | -
LPLIPAL1E160: Lysophospholipase L1 (2-acylglycerophosphoethanolamine, n-C16:0) | 1-Acyl-sn-glycero-3-phosphoethanolamine (n-C16:0) + H2O -> sn-Glycero-3-phosphoethanolamine + H+ + Hexadecanoate (n-C16:0) | cytosol | 3.1.1.5 | (CPE_RS10205 or WP_011010128.1) or CPE_RS05090 | -
LPLIPAL1E161: Lysophospholipase L1 (2-acylglycerophosphoethanolamine, n-C16:1) | 1-Acyl-sn-glycero-3-phosphoethanolamine (n-C16:1) + H2O -> sn-Glycero-3-phosphoethanolamine + H+ + Hexadecenoate (n-C16:1) | cytosol | 3.1.1.5 | (WP_011010128.1 or CPE_RS10205) or CPE_RS05090 | -
LPLIPAL1E180: Lysophospholipase L1 (2-acylglycerophosphoethanolamine, n-C18:0) | 1-Acyl-sn-glycero-3-phosphoethanolamine (n-C18:0) + H2O -> sn-Glycero-3-phosphoethanolamine + H+ + octadecanoate (n-C18:0) | cytosol | 3.1.1.5 | (WP_011010128.1 or CPE_RS10205) or CPE_RS05090 | -
LPLIPAL1E181: Lysophospholipase L1 (2-acylglycerophosphoethanolamine, n-C18:1) | 1-Acyl-sn-glycero-3-phosphoethanolamine (n-C18:1) + H2O -> sn-Glycero-3-phosphoethanolamine + H+ + octadecenoate (n-C18:1) | cytosol | 3.1.1.5 | (CPE_RS10205 or WP_011010128.1) or CPE_RS05090 | -
LPLIPAL1G120: Lysophospholipase L1 (2-acylglycerophosphoglycerol, n-C12:0) | 1-Acyl-sn-glycero-3-phosphoglycerol (n-C12:0) + H2O -> laurate + Glycerophosphoglycerol + H+ | cytosol | 3.1.1.5 | (WP_011010128.1 or CPE_RS10205) or CPE_RS05090 | -
GPDDA4: Glycerophosphodiester phosphodiesterase (Glycerophosphoglycerol) | Glycerophosphoglycerol + H2O -> Glycerol 3-phosphate + Glycerol + H+ | cytosol | 3.1.4.46 | CPE_RS09630 or CPE_RS02505 | -
LPLIPAL1G140: Lysophospholipase L1 (2-acylglycerophosphoglycerol, n-C14:0) | 1-Acyl-sn-glycero-3-phosphoglycerol (n-C14:0) + H2O -> Glycerophosphoglycerol + H+ + tetradecanoate (n-C14:0) | cytosol | 3.1.1.5 | (WP_011010128.1 or CPE_RS10205) or CPE_RS05090 | -
LPLIPAL1G141: Lysophospholipase L1 (2-acylglycerophosphoglycerol, n-C14:1) | 1-Acyl-sn-glycero-3-phosphoglycerol (n-C14:1) + H2O -> Glycerophosphoglycerol + H+ + tetradecenoate (n-C14:1) | cytosol | 3.1.1.5 | (WP_011010128.1 or CPE_RS10205) or CPE_RS05090 | -
LPLIPAL1G160: Lysophospholipase L1 (2-acylglycerophosphoglycerol, n-C16:0) | 1-Acyl-sn-glycero-3-phosphoglycerol (n-C16:0) + H2O -> Glycerophosphoglycerol + H+ + Hexadecanoate (n-C16:0) | cytosol | 3.1.1.5 | (CPE_RS10205 or WP_011010128.1) or CPE_RS05090 | -
LPLIPAL1G161: Lysophospholipase L1 (2-acylglycerophosphoglycerol, n-C16:1) | 1-Acyl-sn-glycero-3-phosphoglycerol (n-C16:1) + H2O -> Glycerophosphoglycerol + H+ + Hexadecenoate (n-C16:1) | cytosol | 3.1.1.5 | (CPE_RS10205 or WP_011010128.1) or CPE_RS05090 | -
LPLIPAL1G180: Lysophospholipase L1 (2-acylglycerophosphoglycerol, n-C18:0) | 1-Acyl-sn-glycero-3-phosphoglycerol (n-C18:0) + H2O -> Glycerophosphoglycerol + H+ + octadecanoate (n-C18:0) | cytosol | 3.1.1.5 | (WP_011010128.1 or CPE_RS10205) or CPE_RS05090 | -
LPLIPAL1G181: Lysophospholipase L1 (2-acylglycerophosphoglycerol, n-C18:1) | 1-Acyl-sn-glycero-3-phosphoglycerol (n-C18:1) + H2O -> Glycerophosphoglycerol + H+ + octadecenoate (n-C18:1) | cytosol | 3.1.1.5 | (CPE_RS10205 or WP_011010128.1) or CPE_RS05090 | -
LPLIPAL2A120: Lysophospholipase L2 (2-acylglycerophosphotidate, n-C12:0) | 2-dodecanoyl-sn-glycerol 3-phosphate + H2O -> laurate + Glycerol 3-phosphate + 2 H+ | cytosol | 3.1.1.5 | (CPE_RS10205 or WP_011010128.1) or CPE_RS05090 | -
LPLIPAL2A140: Lysophospholipase L2 (2-acylglycerophosphotidate, n-C14:0) | 2-tetradecanoyl-sn-glycerol 3-phosphate + H2O -> Glycerol 3-phosphate + 2 H+ + tetradecanoate (n-C14:0) | cytosol | 3.1.1.5 | (WP_011010128.1 or CPE_RS10205) or CPE_RS05090 | -
LPLIPAL2A141: Lysophospholipase L2 (2-acylglycerophosphotidate, n-C14:1) | 2-tetradec-7-enoyl-sn-glycerol 3-phosphate + H2O -> Glycerol 3-phosphate + 2 H+ + tetradecenoate (n-C14:1) | cytosol | 3.1.1.5 | (CPE_RS10205 or WP_011010128.1) or CPE_RS05090 | -
LPLIPAL2A160: Lysophospholipase L2 (2-acylglycerophosphotidate, n-C16:0) | 2-hexadecanoyl-sn-glycerol 3-phosphate + H2O -> Glycerol 3-phosphate + 2 H+ + Hexadecanoate (n-C16:0) | cytosol | 3.1.1.5 | (CPE_RS10205 or WP_011010128.1) or CPE_RS05090 | -
LPLIPAL2A161: Lysophospholipase L2 (2-acylglycerophosphotidate, n-C16:1) | 2-hexadec-9-enoyl-sn-glycerol 3-phosphate + H2O -> Glycerol 3-phosphate + 2 H+ + Hexadecenoate (n-C16:1) | cytosol | 3.1.1.5 | (WP_011010128.1 or CPE_RS10205) or CPE_RS05090 | -
LPLIPAL2A180: Lysophospholipase L2 (2-acylglycerophosphotidate, n-C18:0) | 2-octadecanoyl-sn-glycerol 3-phosphate + H2O -> Glycerol 3-phosphate + 2 H+ + octadecanoate (n-C18:0) | cytosol | 3.1.1.5 | (WP_011010128.1 or CPE_RS10205) or CPE_RS05090 | -
LPLIPAL2A181: Lysophospholipase L2 (2-acylglycerophosphotidate, n-C18:1) | 2-octadec-11-enoyl-sn-glycerol 3-phosphate + H2O -> Glycerol 3-phosphate + 2 H+ + octadecenoate (n-C18:1) | cytosol | 3.1.1.5 | (WP_011010128.1 or CPE_RS10205) or CPE_RS05090 | -
LPLIPAL2E120: Lysophospholipase L2 (2-acylglycerophosphoethanolamine, n-C12:0) | 2-Acyl-sn-glycero-3-phosphoethanolamine (n-C12:0) + H2O -> laurate + sn-Glycero-3-phosphoethanolamine + H+ | cytosol | 3.1.1.5 | (WP_011010128.1 or CPE_RS10205) or CPE_RS05090 | -
LPLIPAL2E140: Lysophospholipase L2 (2-acylglycerophosphoethanolamine, n-C14:0) | 2-Acyl-sn-glycero-3-phosphoethanolamine (n-C14:0) + H2O -> sn-Glycero-3-phosphoethanolamine + H+ + tetradecanoate (n-C14:0) | cytosol | 3.1.1.5 | (CPE_RS10205 or WP_011010128.1) or CPE_RS05090 | -
LPLIPAL2E141: Lysophospholipase L2 (2-acylglycerophosphoethanolamine, n-C14:1) | 2-Acyl-sn-glycero-3-phosphoethanolamine (n-C14:1) + H2O -> sn-Glycero-3-phosphoethanolamine + H+ + tetradecenoate (n-C14:1) | cytosol | 3.1.1.5 | (WP_011010128.1 or CPE_RS10205) or CPE_RS05090 | -
LPLIPAL2E160: Lysophospholipase L2 (2-acylglycerophosphoethanolamine, n-C16:0) | 2-Acyl-sn-glycero-3-phosphoethanolamine (n-C16:0) + H2O -> sn-Glycero-3-phosphoethanolamine + H+ + Hexadecanoate (n-C16:0) | cytosol | 3.1.1.5 | (CPE_RS10205 or WP_011010128.1) or CPE_RS05090 | -
LPLIPAL2E161: Lysophospholipase L2 (2-acylglycerophosphoethanolamine, n-C16:1) | 2-Acyl-sn-glycero-3-phosphoethanolamine (n-C16:1) + H2O -> sn-Glycero-3-phosphoethanolamine + H+ + Hexadecenoate (n-C16:1) | cytosol | 3.1.1.5 | (CPE_RS10205 or WP_011010128.1) or CPE_RS05090 | -
LPLIPAL2E180: Lysophospholipase L2 (2-acylglycerophosphoethanolamine, n-C18:0) | 2-Acyl-sn-glycero-3-phosphoethanolamine (n-C18:0) + H2O -> sn-Glycero-3-phosphoethanolamine + H+ + octadecanoate (n-C18:0) | cytosol | 3.1.1.5 | (CPE_RS10205 or WP_011010128.1) or CPE_RS05090 | -
LPLIPAL2E181: Lysophospholipase L2 (2-acylglycerophosphoethanolamine, n-C18:1) | 2-Acyl-sn-glycero-3-phosphoethanolamine (n-C18:1) + H2O -> sn-Glycero-3-phosphoethanolamine + H+ + octadecenoate (n-C18:1) | cytosol | 3.1.1.5 | (CPE_RS10205 or WP_011010128.1) or CPE_RS05090 | -
LPLIPAL2G120: Lysophospholipase L2 (2-acylglycerophosphoglycerol, n-C12:0) | 2-Acyl-sn-glycero-3-phosphoglycerol (n-C12:0) + H2O -> laurate + Glycerophosphoglycerol + H+ | cytosol | 3.1.1.5 | (WP_011010128.1 or CPE_RS10205) or CPE_RS05090 | -
LPLIPAL2G140: Lysophospholipase L2 (2-acylglycerophosphoglycerol, n-C14:0) | 2-Acyl-sn-glycero-3-phosphoglycerol (n-C14:0) + H2O -> Glycerophosphoglycerol + H+ + tetradecanoate (n-C14:0) | cytosol | 3.1.1.5 | (CPE_RS10205 or WP_011010128.1) or CPE_RS05090 | -
LPLIPAL2G141: Lysophospholipase L2 (2-acylglycerophosphoglycerol, n-C14:1) | 2-Acyl-sn-glycero-3-phosphoglycerol (n-C14:1) + H2O -> Glycerophosphoglycerol + H+ + tetradecenoate (n-C14:1) | cytosol | 3.1.1.5 | (CPE_RS10205 or WP_011010128.1) or CPE_RS05090 | -
LPLIPAL2G160: Lysophospholipase L2 (2-acylglycerophosphoglycerol, n-C16:0) | 2-Acyl-sn-glycero-3-phosphoglycerol (n-C16:0) + H2O -> Glycerophosphoglycerol + H+ + Hexadecanoate (n-C16:0) | cytosol | 3.1.1.5 | (WP_011010128.1 or CPE_RS10205) or CPE_RS05090 | -
LPLIPAL2G161: Lysophospholipase L2 (2-acylglycerophosphoglycerol, n-C16:1) | 2-Acyl-sn-glycero-3-phosphoglycerol (n-C16:1) + H2O -> Glycerophosphoglycerol + H+ + Hexadecenoate (n-C16:1) | cytosol | 3.1.1.5 | (WP_011010128.1 or CPE_RS10205) or CPE_RS05090 | -
LPLIPAL2G180: Lysophospholipase L2 (2-acylglycerophosphoglycerol, n-C18:0) | 2-Acyl-sn-glycero-3-phosphoglycerol (n-C18:0) + H2O -> Glycerophosphoglycerol + H+ + octadecanoate (n-C18:0) | cytosol | 3.1.1.5 | (CPE_RS10205 or WP_011010128.1) or CPE_RS05090 | -
LPLIPAL2G181: Lysophospholipase L2 (2-acylglycerophosphoglycerol, n-C18:1) | 2-Acyl-sn-glycero-3-phosphoglycerol (n-C18:1) + H2O -> Glycerophosphoglycerol + H+ + octadecenoate (n-C18:1) | cytosol | 3.1.1.5 | (CPE_RS10205 or WP_011010128.1) or CPE_RS05090 | -
PETHCT: Phosphoethanolamine Cytidyltransferase | CTP + O-phosphonatoethanaminium(1-) + H+ -> CDP-ethanolamine(1-) + Diphosphate | cytosol | 2.7.7.14 | CPE_RS10880 | -
AGLPET: Alkyl Acylglycerol Phosphoethanolamine Transferase | 1-alkyl 2-acylglycerol + CDP-ethanolamine(1-) + H+ -> 1-alkyl 2-acylglycerol 3-phosphoethanolamine + CMP + H2O | cytosol | - | CPE_RS09550 or mraY [WP_003458662.1] | -
r0480: S-Adenosyl-L-Methionine:Ethanolamine-Phosphate N-Methyltransferase | S-Adenosyl-L-methionine + O-phosphonatoethanaminium(1-) <-> N-methylethanolaminium phosphate(1-) + S-Adenosyl-L-homocysteine + H+ | cytosol | 2.1.1.103 | cobA [WP_011010444.1] | -
MEAPCT: CTP:N-methylethanolamine-phosphate cytidylyltransferase | N-methylethanolaminium phosphate(1-) + CTP + H+ <-> CDP-N-methylethanolamine + Diphosphate | cytosol | - | ispD [WP_003459324.1] or CPE_RS12615 | -